One subsystem of NL_bin_36_pep (JianfengLiu1/Biohydrogen_GEMs_iMeta), a genome-scale metabolic model of an organism or community that the file does not name: 4 reactions and 3 genes.
The model file names no subsystems; reactions are grouped by the subsystem or pathway that their identifiers have in BiGG, VMH, KEGG or MetaCyc, so a group may be only a fragment of its pathway.

reaction | equation | compartment | EC | gene rule | PMID
2 Methylprop 2 enoyl CoA  2 Methylbut 2 enoyl CoA | Trans-2-Methylbut-2-enoyl-CoA + H2O => (S)-3-Hydroxy-2-methylbutyryl-CoA | cytosol | 4.2.1.17 | NL_bin_36_GM000352 | -
3 hydroxyacyl CoA dehydrogenase  2 Methylacetoacetyl CoA | (S)-3-Hydroxy-2-methylbutyryl-CoA + NAD+ <=> 2-Methyl-3-acetoacetyl-CoA + H+ + NADH | cytosol | 1.1.1.178, 1.1.1.35 | NL_bin_36_GM000949 | -
2-Methylacetyl-CoA thiolase | 2-Methyl-3-acetoacetyl-CoA + CoA => Acetyl-CoA + Propanoyl-CoA | cytosol | 2.3.1.16, 2.3.1.9 | NL_bin_36_GM000180 | -
2-oxoisovalerate dehydrogenase (acylating; 3-methyl-2-oxopentanoate) | (S)-3-Methyl-2-oxopentanoate + CoA + NAD+ => 2-Methylbutanoyl-CoA + CO2 + NADH | cytosol | 1.2.1.25 | - | -

Genes: NL_bin_36_GM000352, NL_bin_36_GM000949, NL_bin_36_GM000180

Subsystem: Valine, leucine and isoleucine degradation